Citrate cycle (TCA cycle) - Methanoculleus bourgensis MS2
KEGG pathway mbg00020
Organism: Methanoculleus bourgensis MS2 (Prokaryotes > Archaea > Methanobacteriota > Methanoculleus)
Projected from a reference pathway through KEGG orthologs, so not all of it need apply to this organism.
Class: Metabolism > Carbohydrate metabolism

The citrate cycle (TCA cycle, Krebs cycle) is an important aerobic pathway for the final steps of the oxidation of carbohydrates and fatty acids. The cycle starts with acetyl-CoA, the activated form of acetate, derived from glycolysis and pyruvate oxidation for carbohydrates and from beta oxidation of fatty acids. The two-carbon acetyl group in acetyl-CoA is transferred to the four-carbon compound of oxaloacetate to form the six-carbon compound of citrate. In a series of reactions two carbons in citrate are oxidized to CO2 and the reaction pathway supplies NADH for use in the oxidative phosphorylation and other metabolic processes. The pathway also supplies important precursor metabolites including 2-oxoglutarate. At the end of the cycle the remaining four-carbon part is transformed back to oxaloacetate. According to the genome sequence data, many organisms seem to lack genes for the full cycle, but contain genes for specific segments.

[Citrate cycle, second carbon oxidation, 2-oxoglutarate => oxaloacetate (module M00011, partly present)]
1. 2-Oxoglutarate + Enzyme N6-(lipoyl)lysine => [Dihydrolipoyllysine-residue succinyltransferase] S-succinyldihydrolipoyllysine. Reaction R00621 then R03316 or R01700. No gene is listed for this step.
2. [Dihydrolipoyllysine-residue succinyltransferase] S-succinyldihydrolipoyllysine <=> Succinyl-CoA + Enzyme N6-(dihydrolipoyl)lysine. Reaction R02570. No gene is listed for this step.
3. Enzyme N6-(dihydrolipoyl)lysine <=> Enzyme N6-(lipoyl)lysine. Enzyme N6-(dihydrolipoyl)lysine + NAD+ <=> Enzyme N6-(lipoyl)lysine + NADH + H+ (R07618, EC 1.8.1.4). Catalysed by dihydrolipoyl dehydrogenase: lpd (BN140_0454).
Alternative to steps 1-2: 2-Oxoglutarate <=> Succinyl-CoA. 2 Reduced ferredoxin + Succinyl-CoA + CO2 + 2 H+ <=> 2 Oxidized ferredoxin + 2-Oxoglutarate + CoA (R01197, EC 1.2.7.11, 1.2.7.3). Catalysed by 2-oxoglutarate/2-oxoacid ferredoxin oxidoreductase subunit alpha: BN140_0235, korA (BN140_0895); 2-oxoglutarate/2-oxoacid ferredoxin oxidoreductase subunit beta: BN140_0234, korB (BN140_0894); 2-oxoglutarate ferredoxin oxidoreductase subunit delta: korD (BN140_0896); 2-oxoglutarate ferredoxin oxidoreductase subunit gamma: korG (BN140_0893).
4. Succinyl-CoA <=> Succinate. ATP + Succinate + CoA <=> ADP + Orthophosphate + Succinyl-CoA (R00405, EC 6.2.1.5). Catalysed by succinyl-CoA synthetase alpha subunit: sucD (BN140_0891); succinyl-CoA synthetase beta subunit: sucC (BN140_0892).
5. Succinate <=> Fumarate. Reaction R02164. No gene is listed for this step.
6. Fumarate <=> (S)-Malate. (S)-Malate <=> Fumarate + H2O (R01082, EC 4.2.1.2). Catalysed by fumarate hydratase subunit alpha: fumA (BN140_0898); fumarate hydratase subunit beta: fumB (BN140_0897).
7. (S)-Malate <=> Oxaloacetate. (S)-Malate + NAD+ <=> Oxaloacetate + NADH + H+ (R00342, EC 1.1.1.37). Catalysed by malate dehydrogenase: mdhA (BN140_0851), ldh (BN140_2565).

[Further reactions]
Pyruvate <=> Acetyl-CoA. 2 Reduced ferredoxin + Acetyl-CoA + CO2 + 2 H+ <=> 2 Oxidized ferredoxin + Pyruvate + CoA (R01196, EC 1.2.7.1, 1.2.7.11). Catalysed by pyruvate ferredoxin oxidoreductase alpha subunit: porA1 (BN140_0692), porA3 (BN140_1333); pyruvate ferredoxin oxidoreductase beta subunit: porB1 (BN140_0691), porB3 (BN140_1332); pyruvate ferredoxin oxidoreductase delta subunit: porD1 (BN140_0693), porD3 (BN140_1335); pyruvate ferredoxin oxidoreductase gamma subunit: porG (BN140_0694), porC (BN140_1334); 2-oxoglutarate/2-oxoacid ferredoxin oxidoreductase subunit alpha: BN140_0235, korA; 2-oxoglutarate/2-oxoacid ferredoxin oxidoreductase subunit beta: BN140_0234, korB.
Pyruvate => Oxaloacetate. ATP + Pyruvate + HCO3- <=> ADP + Orthophosphate + Oxaloacetate (R00344, EC 6.4.1.1). Catalysed by pyruvate carboxylase subunit A: pycA (BN140_1957); pyruvate carboxylase subunit B: pycB (BN140_1956).

[Compounds on the reference map, across all species]
Pyruvate; Acetyl-CoA; 2-Oxoglutarate; Oxaloacetate; Succinate; Thiamin diphosphate; Phosphoenolpyruvate; Succinyl-CoA; Fumarate; (S)-Malate; Citrate; Isocitrate; cis-Aconitate; 2-(alpha-Hydroxyethyl)thiamine diphosphate; Oxalosuccinate; 3-Carboxy-1-hydroxypropyl-ThPP; Enzyme N6-(lipoyl)lysine; Enzyme N6-(dihydrolipoyl)lysine; [Dihydrolipoyllysine-residue succinyltransferase] S-succinyldihydrolipoyllysine; [Dihydrolipoyllysine-residue acetyltransferase] S-acetyldihydrolipoyllysine

[Modules complete in this genome]
Pyruvate oxidation, pyruvate => acetyl-CoA (M00307)

[Related pathways]
Glycolysis / Gluconeogenesis; Fatty acid biosynthesis; Fatty acid degradation; Oxidative phosphorylation; Arginine biosynthesis; Alanine, aspartate and glutamate metabolism; Valine, leucine and isoleucine degradation; Tyrosine metabolism; D-Amino acid metabolism; Glyoxylate and dicarboxylate metabolism
